Terpenoid backbone biosynthesis in Homo sapiens
Subsystem of blankName (MetNetComp/sbml2escher), a genome-scale metabolic model of Homo sapiens. It holds 18 reactions and 15 genes.

reaction | equation | compartment | EC | gene rule | PMID
acetyl-CoA:acetoacetyl-CoA C-acetyltransferase (thioester-hydrolysing, carboxymethyl-forming) | acetoacetyl-CoA + acetyl-CoA + H2O → CoA + H+ + HMG-CoA | mitochondria | 2.3.3.10 | HMGCS2 | 11479731, 11087424, 11108725, 1358203, 7893153
(2E,6E)-farnesyl-diphosphate:isopentenyl-diphosphate farnesyltranstransferase (adding 7 isopentenyl units) | farnesyl-PP + 7 isopentenyl-pPP → all-trans-decaprenyl-diphosphate + 7 PPi | cytosol | 2.5.1.91 | PDSS1 or PDSS2 | -
solanesyl-diphosphate:4-hydroxybenzoate nonaprenyltransferase | 4-hydroxybenzoate + all-trans-decaprenyl-diphosphate → 3-decaprenyl-4-hydroxybenzoate + PPi | mitochondria | 2.5.1.39 | COQ2 | -
MAR06904 | 3-decaprenyl-4-hydroxybenzoate + H+ + NADPH + O2 → 3,4-dihydroxy-5-all-trans-decaprenylbenzoate + H2O + NADP+ | mitochondria | 1.14.13.- | COQ6 | -
MAR06905 | 3,4-dihydroxy-5-all-trans-decaprenylbenzoate + SAM → 3-methoxy-4-hydroxy-5-all-trans-decaprenylbenzoate + H+ + SAH | mitochondria | 2.1.1.114 | COQ3 | -
MAR06906 | 3-methoxy-4-hydroxy-5-all-trans-decaprenylbenzoate + H+ → 2-methoxy-6-(all-trans-decaprenyl)phenol + CO2 | mitochondria | 4.1.1.- | - | -
MAR06907 | 2-methoxy-6-(all-trans-decaprenyl)phenol + H+ + NADPH + O2 → 2-methoxy-6-all trans-decaprenyl-2-methoxy-1,4-benzoquinol + H2O + NADP+ | mitochondria | 1.14.13.- | COQ6 | -
MAR06908 | 2-methoxy-6-all trans-decaprenyl-2-methoxy-1,4-benzoquinol + SAM → 6-methoxy-3-methyl-2-all-trans-decaprenyl-1,4-benzoquinol + H+ + SAH | mitochondria | 2.1.1.201 | COQ5 | -
MAR06909 | 6-methoxy-3-methyl-2-all-trans-decaprenyl-1,4-benzoquinol + H+ + NADPH + O2 → 3-demethylubiquinol-10 + H2O + NADP+ | mitochondria | 1.14.-.- | COQ7 | -
MAR06910 | 3-demethylubiquinol-10 + SAM → H+ + SAH + ubiquinol | mitochondria | 2.1.1.64 | COQ3 | -
S-(2E,6E)-farnesyl-L-cysteine oxidase | farnesylcysteine + H2O + O2 → 2-trans,6-trans-farnesal + cysteine + H2O2 | cytosol | 1.8.3.5, 1.8.3.6 | PCYOX1 | -
MAR07165 | [protein] + cysteine → [protein]-L-cysteine + H2O | cytosol | - | - | -
farnesyl-diphosphate:protein-cysteine farnesyltransferase | [protein]-L-cysteine + farnesyl-PP → PPi + S-farnesyl-protein | cytosol | 2.5.1.58 | FNTA and FNTB | -
CAAX protease | H2O + S-farnesyl-protein → [protein C terminal]-S-farnesyl-L-cysteine + protein N terminal | cytosol | 3.4.22.- | ZMPSTE24 | -
S-Adenosyl-L-methionine:protein-C-terminal-S-farnesyl-L-cysteine O-methyltransferase | [protein C terminal]-S-farnesyl-L-cysteine + SAM → [protein C terminal]-S-farnesyl-L-cysteine-methyl ester + SAH | cytosol | 2.1.1.100 | ICMT | -
MAR07169 | [protein C terminal]-S-farnesyl-L-cysteine-methyl ester + H2O → protein C terminal + S-[(2E,6E)-farnesyl]-L-cysteine methyl ester | cytosol | - | - | -
NADH:phylloquinone oxidoreductase | H+ + NADH + phylloquinone → NAD+ + phylloquinol | cytosol | 1.6.5.2 | NQO1 | -
MAR20098 | farnesyl-PP + 5 isopentenyl-pPP → 5 PPi + dehydrodolichol-diphosphate | endoplasmic reticulum | 2.5.1.87 | DHDDS | -